iTH366_modified_tewari (Nexia23/Plasmodium_abs_FBA): Transport lipid
Organism: an organism or community that the file does not name
12 reactions.

1. PTD1INOt
   phosphatidyl-1D-myo-inositol [cyto] <-> phosphatidyl-1D-myo-inositol [extra]

2. Cholesterol efflux (ATP depedent)
   ATP [cyto] + Cholesterol [cyto] + H2O [cyto] -> ADP [cyto] + Cholesterol [extra] + H [cyto] + Phosphate [cyto]

3. HDCAtr
   Hexadecanoate-n-C160 [extra] <-> Hexadecanoate-n-C160 [cyto]

4. HDCEAtr
   Hexadecenoate-n-C161 [extra] <-> Hexadecenoate-n-C161 [cyto]

5. Fatty acid transport via diffusion
   hexacosanoate-n-C260 [extra] <-> hexacosanoate-n-C260 [cyto]

6. INSTt2r
   H [extra] + myo-Inositol [extra] <-> H [cyto] + myo-Inositol [cyto]

7. OCDCAtr
   octadecanoate-n-C180 [extra] <-> octadecanoate-n-C180 [cyto]

8. OCDCEAtr
   octadecenoate-n-C181 [extra] <-> octadecenoate-n-C181 [cyto]

9. PCt
   ATP [cyto] + H2O [cyto] + Phosphatidylcholine [cyto] <-> ADP [cyto] + H [cyto] + Phosphatidylcholine [extra] + Phosphate [cyto]

10. PEFLIP
   ATP [cyto] + H2O [cyto] + Phosphatidylethanolamine [extra] -> ADP [cyto] + H [cyto] + Phosphatidylethanolamine [cyto] + Phosphate [cyto]

11. Phosphatidylinositol N-acetylglucosaminyltransferase
   phosphatidylinositol + UDP-N-acetyl-D-glucosamine -> N-Acetyl-D-glucosaminylphosphatidylinositol + H + UDP  (cyto)

12. XOLEST2te
   cholesterol-ester [extra] <-> cholesterol-ester [cyto]